Riboflavin metabolism in Komagataella pastoris
Subsystem of Pichia pastoris (opencobra/cobratoolbox), a genome-scale metabolic model of Komagataella pastoris. It holds 10 reactions and 9 genes.

- NADP+_C21H29N7O17P3 + 5-Amino-6-(5'-phosphoribitylamino)uracil_C9H17N4O9P → H+_H + NADPH_C21H30N7O17P3 + 5-Amino-6-(5'-phosphoribosylamino)uracil_C9H15N4O9P in the cytoplasm. 5-amino-6-(5-phosphoribitylamino)uracil:NADP+ 1'-oxidoreductase, encoded by PAS_chr3_0156.
- D-Ribulose 5-phosphate_C5H11O8P → Formate_CH2O2 + 3,4-Dihydroxy-2-butanone 4-phosphate_C4H9O6P in the cytoplasm. D-ribulose 5-phosphate formate-lyase (L-3,4-dihydroxybutan-2-one, encoded by PAS_chr3_0167.
- 5-Amino-6-(1-D-ribitylamino)uracil_C9H16N4O6 + 3,4-Dihydroxy-2-butanone 4-phosphate_C4H9O6P → 2 H2O_H2O + Orthophosphate_H3PO4 + 6,7-Dimethyl-8-(1-D-ribityl)lumazine_C13H18N4O6 in the cytoplasm. 6,7-dimethyl-8-(1-D-ribityl)lumazine:6,7-dimethyl-8-(1-D-ribityl)lumazine 2,3-butanediyltransferase, encoded by PAS_chr4_0081 or PAS_chr3_1037.
- 2 6,7-Dimethyl-8-(1-D-ribityl)lumazine_C13H18N4O6 → 5-Amino-6-(1-D-ribitylamino)uracil_C9H16N4O6 + Riboflavin_C17H20N4O6 in the cytoplasm. 6,7-Dimethyl-8-(1-D-ribityl)lumazine:6,7-dimethyl-8-(1-D-ribityl)lumazine 2,3-butanediyltransferase, encoded by PAS_chr4_0081.
- ATP_C10H16N5O13P3 + Riboflavin_C17H20N4O6 → ADP_C10H15N5O10P2 + FMN_C17H21N4O9P in the cytoplasm. ATP:riboflavin 5'-phosphotransferase, encoded by PAS_chr4_0996.
- ATP_C10H16N5O13P3 + FMN_C17H21N4O9P → Diphosphate_P2H4O7 + FAD_C27H33N9O15P2 in the cytoplasm. ATP:FMN adenylyltransferase, encoded by PAS_chr1-3_0240.
- H2O_H2O + FAD_C27H33N9O15P2 → AMP_C10H14N5O7P + FMN_C17H21N4O9P in the cytoplasm. FAD nucleotidohydrolase, no gene assigned.
- H2O_H2O + 5-Amino-6-(5'-phosphoribitylamino)uracil_C9H17N4O9P → Orthophosphate_H3PO4 + 5-Amino-6-(1-D-ribitylamino)uracil_C9H16N4O6 in the cytoplasm. Hydrolases, encoded by PAS_chr4_0137.
- 3 H2O_H2O + GTP_C10H16N5O14P3 → Diphosphate_P2H4O7 + Formate_CH2O2 + 2,5-Diamino-6-(5'-phosphoribosylamino)-4-pyrimidineone_C9H16N5O8P in the cytoplasm. GTP 7,8-8,9-dihydrolase (diphosphate-forming), encoded by PAS_chr2-1_0736.
- H2O_H2O + 2,5-Diamino-6-(5'-phosphoribosylamino)-4-pyrimidineone_C9H16N5O8P → NH3_NH3 + 5-Amino-6-(5'-phosphoribosylamino)uracil_C9H15N4O9P in the cytoplasm. 2,5-Diamino-6-hydroxy-4-(5-phosphoribosylamino)-pyrimidine, encoded by PAS_chr1-3_0239.

Genes: PAS_chr3_0156, PAS_chr4_0081, PAS_chr3_1037, PAS_chr4_0996, PAS_chr1-3_0240, PAS_chr4_0137, PAS_chr2-1_0736, PAS_chr1-3_0239, PAS_chr3_0167